Path2Models BMID000000142367: Amino sugar and nucleotide sugar metabolism
Organism: Escherichia coli O18:K1:H7 (strain IHE3034 / ExPEC)
52 reactions and 82 genes.
The model assigns no subsystems; reactions are grouped by the KEGG pathway of their KEGG reaction, so a group may be only a fragment of its pathway. Arrows are two-way because the pipeline did not curate directions.

1. GDP-L-fucose:NADP+ 4-oxidoreductase (3,5-epimerizing) (MNXR2597_i), EC 1.1.1.271
   H(+) + GDP-4-dehydro-6-deoxy-alpha-D-mannose(2-) + NADPH <=> GDP-beta-L-fucose(2-) + NADP(+)  (intracellular)
   Genes: ECOK1_2280 or MetaCyc_GI9T_2280_MONOMER

2. UDP-N-acetylmuramate:NADP+ oxidoreductase (MNXR55988_i), EC 1.1.1.158
   H(+) + UDP-N-acetyl-3-O-(1-carboxylatovinyl)-alpha-D-glucosamine + NADPH <=> NADP(+) + UDP-N-acetyl-alpha-D-muramate  (intracellular)
   Genes: ECOK1_4448 or MetaCyc_GI9T_4446_MONOMER

3. UDP-N-acetylmuramate:NADP+ oxidoreductase (MNXR56251_i), EC 1.1.1.158
   H(+) + NADH(2-) + UDP-N-acetyl-3-O-(1-carboxylatovinyl)-alpha-D-glucosamine <=> UDP-N-acetyl-alpha-D-muramate + NAD(+)  (intracellular)
   Genes: ECOK1_4448

4. UDP-glucose:NAD+ 6-oxidoreductase (MNXR24865_i), EC 1.1.1.22
   H2O + UDP-D-glucose(2-) + 2 NAD(+) <=> 3 H(+) + 2 NADH(2-) + UDP-alpha-D-glucuronate(3-)  (intracellular)
   Genes: ECOK1_2258 or MetaCyc_GI9T_2258_MONOMER

5. UDP-N-acetyl-D-mannosamine:NAD+ 1-oxidoreductase (MNXR55975_i), EC 1.1.1.336
   H2O + 2 NAD(+) + UDP-N-acetyl-alpha-D-mannosamine <=> 3 H(+) + 2 NADH(2-) + UDP-N-acetyl-alpha-D-mannosaminouronate  (intracellular)
   Genes: ECOK1_4233

6. R07658 (MNXR5228_i), EC 1.1.1.305
   NAD(+) + UDP-alpha-D-glucuronate(3-) <=> NADH(2-) + CO(2) + UDP-beta-L-threo-pentopyranos-4-ulose(2-)  (intracellular)
   Genes: ECOK1_2491

7. R07659 (MNXR32552_i), EC 2.6.1.87
   UDP-4-amino-4-deoxy-beta-L-arabinose + 2-oxoglutarate <=> UDP-beta-L-threo-pentopyranos-4-ulose(2-) + L-glutamate  (intracellular)
   Genes: ECOK1_2489 or MetaCyc_GI9T_2489_MONOMER

8. L-glutamine:D-fructose-6-phosphate isomerase (deaminating) (MNXR37162_i), EC 2.6.1.16
   L-glutamine zwitterion + beta-D-fructofuranose 6-phosphate(2-) <=> 2-ammonio-2-deoxy-D-glucopyranose 6-phosphate(1-) + L-glutamate  (intracellular)
   Genes: ECOK1_4178 or ECOK1_0678 or ECOK1_1228 or MetaCyc_GI9T_4176_MONOMER

9. D-glucosamine-6-phosphate aminohydrolase (ketol isomerizing) (MNXR37125_i), EC 3.5.99.6
   H2O + 2-ammonio-2-deoxy-D-glucopyranose 6-phosphate(1-) <=> NH4(+) + beta-D-fructofuranose 6-phosphate(2-)  (intracellular)
   Genes: ECOK1_0678 or ECOK1_1228 or ECOK1_4178 or MetaCyc_GI9T_4164_MONOMER or MetaCyc_GI9T_678_MONOMER or MetaCyc_GI9T_3563_MONOMER

10. alpha-D-Glucose 6-phosphate ketol-isomerase (MNXR35757_i), EC 5.3.1.9
   beta-D-fructofuranose 6-phosphate(2-) <=> alpha-D-glucose 6-phosphate(2-)  (intracellular)
   Genes: ECOK1_4510 or MetaCyc_GI9T_4508_MONOMER

11. Protein-N(pai)-phosphohistidine:sugar N(pai)-phosphotransferase (MNXR15133_i), EC 2.7.1.69
   2 H(+) + alpha-D-glucose 6-phosphate(2-) + Protein histidine <=> D-glucopyranose + Protein N(pi)-phospho-L-histidine  (intracellular)
   Genes: ECOK1_1208 or ECOK1_1739 or ECOK1_2734 or ECOK1_3218

12. Protein-N(pai)-phosphohistidine:sugar N(pai)-phosphotransferase (MNXR15097_i), EC 2.7.1.69
   2 H(+) + D-mannopyranose 6-phosphate(2-) + Protein histidine <=> D-mannopyranose + Protein N(pi)-phospho-L-histidine  (intracellular)
   Genes: ECOK1_1934 or ECOK1_1935 or ECOK1_1936 or ECOK1_3884 or ECOK1_3886 or ECOK1_3887

13. Protein-N(pai)-phosphohistidine:sugar N(pai)-phosphotransferase (MNXR18215_i), EC 2.7.1.69
   2 H(+) + N-acetyl-beta-muramate 6-phosphate + Protein histidine <=> N-acetylmuramate + Protein N(pi)-phospho-L-histidine  (intracellular)
   Genes: ECOK1_2734 or ECOK1_2744

14. Protein-N(pai)-phosphohistidine:sugar N(pai)-phosphotransferase (MNXR15098_i), EC 2.7.1.69
   2 H(+) + 2-ammonio-2-deoxy-D-glucopyranose 6-phosphate(1-) + Protein histidine <=> 2-ammonio-2-deoxy-D-glucopyranose + Protein N(pi)-phospho-L-histidine  (intracellular)
   Genes: ECOK1_4283

15. Protein-N(pai)-phosphohistidine:sugar N(pai)-phosphotransferase (MNXR15961_i), EC 2.7.1.69
   2 H(+) + N-acetyl-D-glucosamine 6-phosphate + Protein histidine <=> N-acetyl-D-glucosamine + Protein N(pi)-phospho-L-histidine  (intracellular)
   Genes: ECOK1_0680

16. chitobiose N-acetylglucosaminohydrolase (MNXR5635_i), EC 3.2.1.52
   N,N'-diacetylchitobiose + H2O <=> 2 N-acetyl-D-glucosamine  (intracellular)
   Genes: ECOK1_1215 or MetaCyc_GI9T_1215_MONOMER

17. D-Mannitol:NAD+ 2-oxidoreductase (MNXR35573_i), EC 3.2.1.14
   H2O + chitin <=> N-acetyl-D-glucosamine + chitin  (intracellular)
   Genes: ECOK1_3757

18. [1,4-(N-Acetyl-beta-D-glucosaminyl)]n glycanohydrolase (MNXR35709_i), EC 3.2.1.14
   H2O + chitin <=> N-acetyl-D-glucosaminide + chitin  (intracellular)
   Genes: ECOK1_3757

19. ATP:D-mannose 6-phosphotransferase (MNXR2949_i), EC 2.7.1.1, 2.7.1.7
   H(+) + D-mannopyranose 6-phosphate(2-) + ADP <=> D-mannopyranose + ATP  (intracellular)
   Genes: ECOK1_1934 or ECOK1_1935 or ECOK1_1936 or ECOK1_3884 or ECOK1_3886 or ECOK1_3887

20. alpha-D-Glucose 1-phosphate 1,6-phosphomutase (MNXR34277_i), EC 5.4.2.10, 5.4.2.2, 5.4.2.5, 5.4.2.6, 5.4.2.8
   alpha-D-glucose 6-phosphate(2-) <=> alpha-D-glucose 1-phosphate(2-)  (intracellular)
   Genes: ECOK1_0699 or MetaCyc_GI9T_699_MONOMER

21. UTP:alpha-D-glucose-1-phosphate uridylyltransferase (MNXR37123_i), EC 2.7.7.9
   H(+) + diphosphate(3-) + UDP-D-glucose(2-) <=> H(+) + UTP (3-) + alpha-D-glucose 1-phosphate(2-)  (intracellular)
   Genes: ECOK1_1390 or ECOK1_2270 or MetaCyc_GI9T_1390_MONOMER

22. UDP-glucose:alpha-D-galactose-1-phosphate uridylyltransferase (MNXR56013_i), EC 2.7.7.12
   alpha-D-galactose 1-phosphate(2-) + UDP-D-glucose(2-) <=> alpha-D-glucose 1-phosphate(2-) + UDP-alpha-D-galactose  (intracellular)
   Genes: ECOK1_0758

23. ATP:alpha-D-glucose-1-phosphate adenylyltransferase (MNXR33815_i), EC 2.7.7.27
   H(+) + ATP + alpha-D-glucose 1-phosphate(2-) <=> diphosphate(3-) + ADP-D-glucose  (intracellular)
   Genes: ECOK1_3855 or MetaCyc_GI9T_3853_MONOMER

24. GTP:alpha-D-mannose-1-phosphate guanylyltransferase (MNXR3412_i), EC 2.7.7.13
   H(+) + GTP + alpha-D-mannose 1-phosphate(2-) <=> diphosphate(3-) + GDP-alpha-D-mannose  (intracellular)
   Genes: ECOK1_2277

25. GDP-mannose 4,6-hydro-lyase (GDP-4-dehydro-6-deoxy-D-mannose-forming) (MNXR2783_i), EC 4.2.1.47
   H2O + GDP-4-dehydro-6-deoxy-alpha-D-mannose(2-) <=> GDP-alpha-D-mannose  (intracellular)
   Genes: ECOK1_2281 or MetaCyc_GI9T_2281_MONOMER

26. GDP:D-mannose-1-phosphate guanylyltransferase (MNXR55693_i), EC 2.7.7.22
   H(+) + GDP-alpha-D-mannose + phosphate <=> H(+) + GDP(2-) + alpha-D-mannose 1-phosphate(2-)  (intracellular)
   Genes: ECOK1_2277 or MetaCyc_GI9T_2277_MONOMER

27. D-mannose 6-phosphate 1,6-phosphomutase (MNXR4351_i), EC 5.4.2.8
   alpha-D-mannose 1-phosphate(2-) <=> D-mannopyranose 6-phosphate(2-)  (intracellular)
   Genes: ECOK1_2276 or MetaCyc_GI9T_2276_MONOMER

28. D-mannose-6-phosphate aldose-ketose-isomerase (MNXR35641_i), EC 5.3.1.8
   beta-D-fructofuranose 6-phosphate(2-) <=> D-mannopyranose 6-phosphate(2-)  (intracellular)
   Genes: ECOK1_1731 or MetaCyc_GI9T_1731_MONOMER

29. UTP:N-acetyl-alpha-D-glucosamine-1-phosphate uridylyltransferase (MNXR5200_i), EC 2.7.7.23
   H(+) + diphosphate(3-) + UDP-N-acetyl-alpha-D-glucosamine(2-) <=> H(+) + UTP (3-) + N-acetyl-alpha-D-glucosamine 1-phosphate(2-)  (intracellular)
   Genes: ECOK1_4179 or MetaCyc_GI9T_4177_MONOMER

30. Acetyl-CoA:D-glucosamine-1-phosphate N-acetyltransferase (MNXR2417_i), EC 2.3.1.157
   H(+) + CoA + N-acetyl-alpha-D-glucosamine 1-phosphate(2-) <=> acetyl-CoA(4-) + alpha-D-glucosamine 1-phosphate(1-)  (intracellular)
   Genes: ECOK1_4179

31. acetyl-CoA:D-glucosamine-6-phosphate N-acetyltransferase (MNXR375_i), EC 2.3.1.4
   H(+) + CoA + N-acetyl-D-glucosamine 6-phosphate <=> acetyl-CoA(4-) + 2-ammonio-2-deoxy-D-glucopyranose 6-phosphate(1-)  (intracellular)
   Genes: ECOK1_0677

32. N-Acetyl-D-glucosamine-6-phosphate amidohydrolase (MNXR542_i), EC 3.5.1.25
   H2O + N-acetyl-D-glucosamine 6-phosphate <=> acetate + 2-ammonio-2-deoxy-D-glucopyranose 6-phosphate(1-)  (intracellular)
   Genes: ECOK1_0677 or MetaCyc_GI9T_677_MONOMER or MetaCyc_GI9T_3557_MONOMER

33. D-Glucosamine 1-phosphate 1,6-phosphomutase (MNXR4183_i), EC 5.4.2.10, 5.4.2.2
   alpha-D-glucosamine 1-phosphate(1-) <=> 2-ammonio-2-deoxy-D-glucopyranose 6-phosphate(1-)  (intracellular)
   Genes: ECOK1_3597 or MetaCyc_GI9T_3595_MONOMER

34. UTP:alpha-D-galactose-1-phosphate uridylyltransferase (MNXR55540_i), EC 2.7.7.10
   H(+) + diphosphate(3-) + UDP-alpha-D-galactose <=> H(+) + UTP (3-) + alpha-D-galactose 1-phosphate(2-)  (intracellular)
   Genes: ECOK1_0758 or MetaCyc_GI9T_758_MONOMER

35. ATP:D-galactose 1-phosphotransferase (MNXR32659_i), EC 2.7.1.6
   H(+) + alpha-D-galactose 1-phosphate(2-) + ADP <=> ATP + D-galactopyranose  (intracellular)
   Genes: ECOK1_0757

36. CTP:N-acetylneuraminate cytidylyltransferase (MNXR1223_i), EC 2.7.7.43
   H(+) + diphosphate(3-) + CMP-N-acetyl-beta-neuraminate <=> N-acetylneuraminate + CTP(3-)  (intracellular)
   Genes: ECOK1_3368

37. phosphoenolpyruvate:N-acetyl-D-mannosamine C-(1-carboxyvinyl)transferase (phosphate-hydrolysing, 2-carboxy-2-oxoethyl-forming) (MNXR59284_i), EC 2.5.1.56, 4.1.3.19
   H2O + N-acetyl-alpha-D-mannosamine + phosphoenolpyruvate <=> N-acetylneuraminate + phosphate  (intracellular)
   Genes: ECOK1_3369

38. D-Mannitol:NAD+ 2-oxidoreductase (MNXR54958_i), EC 4.1.3.3
   pyruvate + N-acetyl-alpha-D-mannosamine <=> N-acetylneuraminate  (intracellular)
   Genes: ECOK1_3639

39. CTP:N-glycoloylneuraminate cytidylyltransferase (MNXR15600_i), EC 2.7.7.43
   H(+) + diphosphate(3-) + CMP-N-glycoloyl-beta-neuraminate(2-) <=> N-glycoloylneuraminate + CTP(3-)  (intracellular)
   Genes: ECOK1_3368

40. UDP-glucose 4-epimerase (MNXR55998_i), EC 5.1.3.2
   UDP-D-glucose(2-) <=> UDP-alpha-D-galactose  (intracellular)
   Genes: ECOK1_0759 or MetaCyc_GI9T_759_MONOMER

41. ATP:alpha-D-glucose 6-phosphotransferase (MNXR14890_i), EC 2.7.1.1, 2.7.1.2
   H(+) + alpha-D-glucose 6-phosphate(2-) + ADP <=> ATP + alpha-D-glucose  (intracellular)
   Genes: ECOK1_2704

42. Polyphosphate:D-glucose 6-phosphotransferase (MNXR14977_i), EC 2.7.1.63
   an oligophosphate + alpha-D-glucose <=> an oligophosphate + alpha-D-glucose 6-phosphate(2-)  (intracellular)
   Genes: ECOK1_2704

43. ATP:D-fructose 6-phosphotransferase (MNXR35952_i), EC 2.7.1.1, 2.7.1.4
   H(+) + ADP + beta-D-fructofuranose 6-phosphate(2-) <=> beta-D-fructofuranose + ATP  (intracellular)
   Genes: ECOK1_0374 or ECOK1_4099 or MetaCyc_GI9T_374_MONOMER

44. UDP-N-acetyl-D-glucosamine 2-epimerase (MNXR55977_i), EC 3.2.1.-, 3.2.1.183, 5.1.3.14
   H2O + UDP-N-acetyl-alpha-D-glucosamine(2-) <=> H(+) + UDP + N-acetyl-alpha-D-mannosamine  (intracellular)
   Genes: ECOK1_3367 or ECOK1_4232

45. ATP:N-acyl-D-mannosamine 6-phosphotransferase (MNXR55039_i), EC 2.7.1.59, 2.7.1.60
   H(+) + N-acetyl-D-mannosamine-6-phosphate + ADP <=> ATP + N-acetyl-alpha-D-mannosamine  (intracellular)
   Genes: ECOK1_3636

46. R07660 (MNXR5267_i), EC 2.1.2.13
   H(+) + UDP-4-deoxy-4-formamido-beta-L-arabinose + (6S)-5,6,7,8-tetrahydrofolate <=> UDP-4-amino-4-deoxy-beta-L-arabinose + 10-formyltetrahydrofolate(2-)  (intracellular)
   Genes: ECOK1_2491 or MetaCyc_GI9T_2491_MONOMER

47. UDP-4-deoxy-4-formamido-L-arabinose:undecaprenyl-phosphate 4-deoxy-4-formamido-L-arabinosyltransferase (MNXR57352_i), EC 2.4.2.-, 2.7.8.30, 2.7.8.-
   UDP-4-deoxy-4-formamido-beta-L-arabinose + ditrans,octacis-undecaprenyl phosphate <=> 4-deoxy-4-formamido-alpha-L-arabinopyranosyl di-trans,octa-cis-undecaprenyl phosphate + UDP  (intracellular)
   Genes: ECOK1_2490

48. UDP-N-acetyl-D-glucosamine 2-epimerase (MNXR55976_i), EC 5.1.3.14
   UDP-N-acetyl-alpha-D-glucosamine(2-) <=> UDP-N-acetyl-alpha-D-mannosamine  (intracellular)
   Genes: ECOK1_3367 or ECOK1_4232 or MetaCyc_GI9T_4230_MONOMER

49. Phosphoenolpyruvate:UDP-N-acetyl-D-glucosamine 1-carboxyvinyl-transferase (MNXR55980_i), EC 2.5.1.7
   UDP-N-acetyl-alpha-D-glucosamine(2-) + phosphoenolpyruvate <=> UDP-N-acetyl-3-O-(1-carboxylatovinyl)-alpha-D-glucosamine + phosphate  (intracellular)
   Genes: ECOK1_3610 or MetaCyc_GI9T_3608_MONOMER

50. N-Acetyl-D-glucosamine 6-phosphate 2-epimerase (MNXR55038_i), EC 5.1.3.9
   N-acetyl-D-glucosamine 6-phosphate <=> N-acetyl-D-mannosamine-6-phosphate  (intracellular)
   Genes: ECOK1_3637 or MetaCyc_GI9T_3635_MONOMER

51. phosphoenolpyruvate:N-acetyl-D-mannosamine-6-phosphate C-(1-carboxyvinyl)transferase (phosphate-hydrolysing, 2-carboxy-2-oxoethyl-forming) (MNXR54955_i), EC 2.5.1.56, 2.5.1.57
   N-acetyl-D-mannosamine-6-phosphate + H2O + phosphoenolpyruvate <=> N-acetylneuraminate-9-phosphate + phosphate  (intracellular)
   Genes: ECOK1_3369 or MetaCyc_GI9T_3367_MONOMER

52. N-acetylmuramate 6-phosphate hydro-lyase (N-acetyl-D-glucosamine 6-phosphate forming) (MNXR393_i), EC 4.2.1.126
   (R)-lactate + N-acetyl-D-glucosamine 6-phosphate <=> N-acetyl-beta-muramate 6-phosphate + H2O  (intracellular)
   Genes: ECOK1_2743 or MetaCyc_GI9T_2743_MONOMER